Pyrimidine catabolism in Salmonella enterica subsp enterica serovar Enteritidis str 561362 9 7
Subsystem of AGORA2 Salmonella enterica subsp enterica serovar Enteritidis str 561362 9 7, a genome-scale metabolic model of Salmonella enterica subsp enterica serovar Enteritidis str 561362 9 7, version 2.01. It holds 12 reactions and 8 genes.

- cytosine + H2O + H+ => Ammonium + uracil in the cytosol. Cytosine Deaminase (EC 3.5.4.1), encoded by SEEE6297_RS45655.
- phosphate + Uridine <=> alpha-D-Ribose 1-phosphate + uracil in the cytosol. Pyrimidine-Nucleoside Phosphorylase (Uracil) (EC 2.4.2.2, 2.4.2.3), encoded by SEEE6297_RS27830.
- dUTP + H2O => dUMP + H+ + Diphosphate in the cytosol. DUTP Diphosphatase (EC 3.6.1.-, 3.6.1.23, 3.6.1.9), encoded by SEEE6297_RS41435.
- dUMP + H2O => Deoxyuridine + phosphate in the cytosol. 5-Nucleotidase (dUMP) (EC 3.1.3.5, 3.1.3.89), encoded by (SEEE6297_RS34570 or SEEE6297_RS31015) or SEEE6297_RS31180.
- 5-Methylcytosine + H2O + H+ => Ammonium + Thymine in the cytosol. 5-Methylcytosine aminohydrolase (EC 3.5.4.1), encoded by SEEE6297_RS45655.
- phosphate + Thymidine <=> 2-Deoxy-D-ribose 1-phosphate + Thymine in the cytosol. Thymidine Phosphorylase (EC 2.4.2.2, 2.4.2.4), encoded by SEEE6297_RS30715.
- H2O + UMP => phosphate + Uridine in the cytosol. 5-Nucleotidase (UMP) (EC 3.1.3.5), encoded by SEEE6297_RS34570 or SEEE6297_RS31015.
- dCMP + H2O => Deoxycytidine + phosphate in the cytosol. 5-Nucleotidase (dCMP) (EC 3.1.3.5, 3.1.3.89), encoded by SEEE6297_RS34570 or SEEE6297_RS31015.
- Deoxycytidine + H2O + H+ => Deoxyuridine + Ammonium in the cytosol. Deoxycytidine Deaminase (EC 3.5.4.5), encoded by SEEE6297_RS28110.
- CMP + H2O => Cytidine + phosphate in the cytosol. 5-Nucleotidase (CMP) (EC 3.1.3.5, 3.1.3.91), encoded by SEEE6297_RS34570 or SEEE6297_RS31015.
- Cytidine + H2O + H+ => Ammonium + Uridine in the cytosol. Cytidine Deaminase (EC 3.5.4.5), encoded by SEEE6297_RS28110.
- dTMP + H2O => phosphate + Thymidine in the cytosol. 5-Nucleotidase (dTMP) (EC 3.1.3.35, 3.1.3.5, 3.1.3.89), encoded by SEEE6297_RS34570 or SEEE6297_RS31015.

Genes: SEEE6297_RS45655, SEEE6297_RS28110, SEEE6297_RS41435, SEEE6297_RS34570, SEEE6297_RS31015, SEEE6297_RS31180, SEEE6297_RS27830, SEEE6297_RS30715